Andres (Talon-Jost/SynCom): poly-hydroxy fatty acids biosynthesis
Organism: an organism or community that the file does not name
5 reactions and 1 gene.

1. ethylene oxide hydrolase (rxn04074_c0), EC 3.3.2.10
   H2O + Ethylene oxide -> 1,2-Ethanediol  (cytosol)
   Genes: gnl_DSMZ_unitig_0_quiver_consensus_3208315_3209244

2. 14,15-EET hydrolase (rxn04911_c0), EC 3.3.2.10
   H2O + 14,15-EET <-> 14,15-DHET  (cytosol)
   Genes: gnl_DSMZ_unitig_0_quiver_consensus_3208315_3209244

3. 11,12-EET hydrolase (rxn04912_c0), EC 3.3.2.10
   H2O + 11,12-EET <-> 11,12-DHET  (cytosol)
   Genes: gnl_DSMZ_unitig_0_quiver_consensus_3208315_3209244

4. 8,9-EET hydrolase (rxn04913_c0), EC 3.3.2.10
   H2O + 8,9-EET <-> 8,9-DHET  (cytosol)
   Genes: gnl_DSMZ_unitig_0_quiver_consensus_3208315_3209244

5. 5,6-EET hydrolase (rxn04914_c0), EC 3.3.2.10
   H2O + 5,6-EET <-> 5,6-DHET  (cytosol)
   Genes: gnl_DSMZ_unitig_0_quiver_consensus_3208315_3209244